Secondary transporters in an organism or community that the file does not name
Subsystem of SRR9206027.asm1 (Gibbons-Lab/2021_microbiome_course_data), a genome-scale metabolic model of an organism or community that the file does not name. It holds 6 reactions and 7 genes.
The model file names no subsystems; reactions are grouped by the subsystem or pathway that their identifiers have in BiGG, VMH, KEGG or MetaCyc, so a group may be only a fragment of its pathway.

- 4-aminobenzoate-glutamate [extracellular space] + H+ [extracellular space] -> 4-aminobenzoate-glutamate [cytosol] + H+ [cytosol]. ABG4t2, encoded by k141_46_34.
- Calcium [cytosol] + Sodium [extracellular space] <-> Calcium [extracellular space] + Sodium [cytosol]. CAt6, encoded by k141_54_33.
- Beta D-Galactose [extracellular space] + H+ [extracellular space] -> Beta D-Galactose [cytosol] + H+ [cytosol]. GALt2_3, no gene assigned.
- H+ [extracellular space] + Sodium [extracellular space] -> H+ [cytosol] + Sodium [cytosol]. NAt6, encoded by k141_48_9 or k141_64_145 or k141_99_72.
- H+ [extracellular space] + D-Sorbitol [extracellular space] -> H+ [cytosol] + D-Sorbitol [cytosol]. D sorbitol transport in via proton symport, encoded by k141_100_46.
- Sodium [extracellular space] + Phosphate [extracellular space] -> Sodium [cytosol] + Phosphate [cytosol]. Major Facilitator(MFS) TCDB:2.A.1.14.6, encoded by k141_96_111.